# Bacterial secretion system - Vibrio cholerae O49 1154-74
KEGG pathway vcx03070
Organism: Vibrio cholerae O49 1154-74 (Prokaryotes > Bacteria > other Gammaproteobacteria > Vibrio)
Projected from a reference pathway through KEGG orthologs, so not all of it need apply to this organism.
Class: Environmental Information Processing > Membrane transport

Gram-negative bacteria secrete a wide range of proteins whose functions include biogenesis of organelles, such as pilli and flagella, nutrient acquisition, virulence, and efflux of drugs and other toxins. Six distinct secretion systems have been shown to mediate protein export through the inner and outer membranes of Gram-negative bacteria. These pathways are highly conserved throughout the Gram-negative bacterial species. In Gram-positive bacteria, secreted proteins are commonly translocated across the single membrane by the Sec pathway or the two-arginine (Tat) pathway.

Genes:
- VAA049_1198: outer membrane efflux family protein [K12340]
- VAA049_1236: outer membrane efflux family protein [K12340]
- VAA049_459: type I secretion outer membrane, TolC family protein [K12340]
- gspD (VAA049_166): type II secretion system protein D [K02453]
- gspC (VAA049_165): type II secretion system protein C [K02452]
- gspF (VAA049_168): type II secretion system protein F [K02455]
- gspG (VAA049_169): type II secretion system protein G [K02456]
- epsH (VAA049_170): general secretion pathway protein H [K02457]
- gspI (VAA049_171): type II secretion system protein I [K02458]
- gspJ (VAA049_172): type II secretion system protein J [K02459]
- VAA049_173: type II secretion system (T2SS), K family protein [K02460]
- gspL (VAA049_174): type II secretion system protein L [K02461]
- epsM (VAA049_175): general secretion pathway protein M [K02462]
- gspE (VAA049_167): type II secretion system protein E [K02454; EC 7.4.2.8]
- secD (VAA049_2255): export membrane protein SecD [K03072]
- secD (VAA049_2954): export membrane protein SecD [K03072]
- secF (VAA049_2256): export membrane protein SecF [K03074]
- secF (VAA049_2953): export membrane protein SecF [K03074]
- secE (VAA049_3371): preprotein translocase, SecE subunit [K03073]
- secG (VAA049_3053): preprotein translocase, SecG subunit [K03075]
- secY (VAA049_321): preprotein translocase, SecY subunit [K03076]
- yajC (VAA049_2955): preprotein translocase, YajC subunit [K03210]
- yidC (VAA049_3567): Preprotein translocase subunit YidC [K03217]
- secA (VAA049_499): preprotein translocase, SecA subunit [K03070; EC 7.4.2.8]
- ftsY (VAA049_125): signal recognition particle-docking protein FtsY [K03110]
- secB (VAA049_249): protein-export chaperone SecB [K03071]
- ffh (VAA049_3128): signal recognition particle protein [K03106; EC 3.6.5.4]
- tatA (VAA049_2411): twin arginine-targeting translocase, TatA/E family protein [K03116]
- tatA (VAA049_77): twin arginine-targeting translocase, TatA/E family protein [K03116]
- tatB (VAA049_78): twin arginine-targeting protein translocase TatB [K03117]
- tatC (VAA049_79): twin arginine-targeting protein translocase TatC [K03118]
- VAA049_1391: Rhs element Vgr family protein [K11904]
- VAA049_1786: Rhs element Vgr family protein [K11904]
- VAA049_1880: Rhs element Vgr family protein [K11904]
- VAA049_1392: type VI secretion system effector, Hcp1 family protein [K11903]
- VAA049_1881: type VI secretion system effector, Hcp1 family protein [K11903]
- VAA049_1795: type VI secretion lipofamily protein [K11906]
- VAA049_1788: intracellular multiplication and macrophage-killing family protein [K11891]
- VAA049_1793: type IV/VI secretion system, DotU family domain protein [K11892]
- clpV (VAA049_1792): type VI secretion ATPase, ClpV1 family [K11907]
